2,4-dinitrotoluene degradation in an organism or community that the file does not name
Subsystem of GCA_030284685.1 (dienerlab/2026_strain_course), a genome-scale metabolic model of an organism or community that the file does not name. It holds 3 reactions and 1 gene.

- NAD + CoA + 3-Oxo-2-methylpropanoate => CO2 + NADH + Propionyl-CoA in the cytosol. 2-Methyl-3-oxopropanoate:NAD+ oxidoreductase (CoA-propanoylating) (EC 1.2.1.27), encoded by JASUZV010000005_1_59.
- H2O + NAD + CoA + 3-Oxo-2-methylpropanoate => H+ + NADH + H2CO3 + Propionyl-CoA in the cytosol. 3-Oxopropanoate:NAD+ oxidoreductase (decarboxylating, CoA-acetylating) (EC 1.2.1.27), encoded by JASUZV010000005_1_59.
- NAD + CoA + (2S)-2-methyl-3-oxopropanoate => CO2 + NADH + Propionyl-CoA in the cytosol. (S)-Methylmalonate semialdehyde:NAD+ oxidoreductase (CoA-propanoylating) (EC 1.2.1.27), encoded by JASUZV010000005_1_59.